One subsystem of Genome-scale model of Yarrowia lipolytica W29 (Wheeldon-Lab/iyali26_gem), a genome-scale metabolic model of Yarrowia lipolytica: 26 reactions and 19 genes.

1. 2-deoxy-D-arabino-heptulosonate 7-phosphate synthetase, EC 2.5.1.54
   H2O + D-erythrose 4-phosphate + phosphoenolpyruvate -> 7-phospho-2-dehydro-3-deoxy-D-arabino-heptonic acid + phosphate + 3 H+_p+1  (mitochondria)
   Genes: YALI1_B26153g or YALI1_C09308g Closed in the default model.

2. 3-deoxy-D-arabino-heptulosonate 7-phosphate synthetase, EC 2.5.1.54
   H2O + D-erythrose 4-phosphate + phosphoenolpyruvate -> phosphate + 7-phospho-2-dehydro-3-deoxy-D-arabino-heptonic acid + 3 H+_p+1  (cytoplasm)
   Genes: YALI1_B26153g or YALI1_B29243g or YALI1_C09308g

3. 3-dehydroquinate synthase, EC 4.2.3.4, 1.1.1.25, 2.5.1.19, 2.7.1.71, 4.2.1.10
   7-phospho-2-dehydro-3-deoxy-D-arabino-heptonic acid + 3 H+_p+1 -> phosphate + 3-dehydroquinate  (cytoplasm)
   Genes: YALI1_F16984g

4. 3-dehydroquinate dehydratase, EC 4.2.1.10, 1.1.1.25, 2.5.1.19, 2.7.1.71, 4.2.3.4
   3-dehydroquinate -> H2O + 3-dehydroshikimate  (cytoplasm)
   Genes: YALI1_F16984g

5. shikimate dehydrogenase, EC 1.1.1.25, 2.5.1.19, 2.7.1.71, 4.2.1.10, 4.2.3.4
   H+_p+1 + NADPH + 3-dehydroshikimate -> NADP(+) + shikimate  (cytoplasm)
   Genes: YALI1_F16984g

6. prephenate dehydrogenase (NADP), EC 1.3.1.13, 6.3.5.7
   NADP(+) + prephenate -> NADPH + carbon dioxide + 3-(4-hydroxyphenyl)pyruvate  (cytoplasm)
   Genes: COBRAProtein589

7. tyrosine transaminase, EC 2.6.1.5, 2.6.1.57
   L-glutamate + 3-(4-hydroxyphenyl)pyruvate <-> 2-oxoglutarate + L-tyrosine  (cytoplasm)
   Genes: YALI1_E24922g

8. phenylalanine transaminase, EC 2.6.1.5, 2.6.1.57
   2-oxoglutarate + L-phenylalanine <-> L-glutamate + keto-phenylpyruvate + H+_p+1  (cytoplasm)
   Genes: YALI1_E24922g

9. anthranilate phosphoribosyltransferase, EC 2.4.2.18
   PRPP + anthranilate + 2 H+_p+1 -> diphosphate + N-(5-phospho-beta-D-ribosyl)anthranilate  (cytoplasm)
   Genes: YALI1_D35787g

10. phosphoribosylanthranilate isomerase, EC 5.3.1.24
   N-(5-phospho-beta-D-ribosyl)anthranilate + 3 H+_p+1 -> 1-(2-carboxyphenylamino)-1-deoxy-D-ribulose 5-phosphate  (cytoplasm)
   Genes: YALI1_B10130g

11. indole-3-glycerol-phosphate synthase, EC 4.1.1.48, 4.1.3.27
   1-(2-carboxyphenylamino)-1-deoxy-D-ribulose 5-phosphate -> H+_p+1 + H2O + carbon dioxide + 1-C-(indol-3-yl)glycerol 3-phosphate  (cytoplasm)
   Genes: YALI1_D13963g

12. chorismate synthase, EC 4.2.3.5
   5-O-(1-carboxyvinyl)-3-phosphoshikimic acid + 4 H+_p+1 -> phosphate + chorismate  (cytoplasm)
   Genes: YALI1_D22237g

13. anthranilate synthase, EC 4.1.3.27, 4.1.1.48
   chorismate + L-glutamine -> pyruvate + H+_p+1 + L-glutamate + anthranilate  (cytoplasm)
   Genes: YALI1_E17754g and YALI1_D13963g

14. phenylalanine transaminase
   pyruvate + L-phenylalanine <-> L-alanine + keto-phenylpyruvate + H+_p+1  (cytoplasm)
   Genes: YALI1_C06681g

15. tyrosine transaminase
   L-alanine + 3-(4-hydroxyphenyl)pyruvate <-> pyruvate + L-tyrosine  (cytoplasm)
   Genes: YALI1_C06681g

16. tryptophan transaminase
   L-tryptophan + keto-phenylpyruvate -> L-phenylalanine + indole-3-pyruvate  (cytoplasm)
   Genes: YALI1_C06681g

17. chorismate mutase, EC 5.4.99.5
   chorismate -> prephenate  (cytoplasm)
   Genes: YALI1_E20751g

18. prephenate dehydratase, EC 4.2.1.51
   prephenate -> H2O + carbon dioxide + keto-phenylpyruvate  (cytoplasm)
   Genes: YALI1_B22549g

19. tryptophan synthase (indoleglycerol phosphate), EC 4.2.1.20
   L-serine + 1-C-(indol-3-yl)glycerol 3-phosphate -> H2O + glyceraldehyde 3-phosphate + L-tryptophan  (cytoplasm)
   Genes: YALI1_F32232g

20. 4-hydroxyphenylpyruvate dioxygenase, EC 1.13.11.27
   oxygen + 3-(4-hydroxyphenyl)pyruvate -> carbon dioxide + homogentisate + H+_p+1  (cytoplasm)
   Genes: YALI1_B28454g

21. homogentisate 1,2-dioxygenase, EC 1.13.11.5
   oxygen + homogentisate -> H+_p+1 + 4-maleyl-acetoacetate  (cytoplasm)

22. maleylacetoacetate isomerase, EC 5.2.1.2
   4-maleyl-acetoacetate <-> 4-fumaryl-acetoacetate  (cytoplasm)

23. fumarylacetoacetase, EC 3.7.1.2
   H2O + 4-fumaryl-acetoacetate -> fumarate + acetoacetate  (cytoplasm)
   Genes: YALI1_D36215g

24. shikimate kinase, EC 2.7.1.71, 1.1.1.25, 2.5.1.19, 4.2.1.10, 4.2.3.4
   ATP + shikimate -> 4 H+_p+1 + 3-phosphoshikimic acid + ADP  (cytoplasm)
   Genes: YALI1_F16984g

25. 3-phosphoshikimate 1-carboxyvinyltransferase, EC 2.5.1.19, 1.1.1.25, 2.7.1.71, 4.2.1.10, 4.2.3.4
   phosphoenolpyruvate + 3-phosphoshikimic acid -> phosphate + 5-O-(1-carboxyvinyl)-3-phosphoshikimic acid + H+_p+1  (cytoplasm)
   Genes: YALI1_F16984g

26. tyrosine transaminase, EC 2.6.1.5, 2.6.1.1
   L-glutamate + 3-(4-hydroxyphenyl)pyruvate -> 2-oxoglutarate + L-tyrosine  (peroxisome)
   Genes: YALI1_B03198g or YALI1_F36966g

Subsystem: Phenylalanine, tyrosine and tryptophan biosynthesis